Organism: Homo sapiens
Category: Metabolic

Summary:
A triglyceride (TG, triacylglycerol, TAG, or triacylglyceride) is an ester derived from glycerol and three fatty acids. Triglycerides are the main constituents of body fat in humans and other animals, as well as vegetable fat. They are also present in the blood to enable the bidirectional transference of adipose fat and blood glucose from the liver, and are a major component of human skin oils. (Wikipedia) De novo biosynthesis of triglycerides is also known as the phosphatidic acid pathway, and it is mainly associated with the liver and adipose tissue. All membrane-localized enzymes are coloured dark green in the image. First, dihydroxyacetone phosphate (or glycerone phosphate) from glycolysis is used by the cytosolic enzyme glycerol-3-phosphate dehydrogenase [NAD(+)] to synthesize sn-glycerol 3-phosphate. Second, the mitochondrial outer membrane enzyme glycerol-3-phosphate acyltransferase esterifies an acyl-group to the sn-1 position of sn-glycerol 3-phosphate to form 1-acyl-sn-glycerol 3-phosphate (lysophosphatidic acid or LPA). The next three steps are localized to the endoplasmic reticulum membrane. The enzyme 1-acyl-sn-glycerol-3-phosphate acyltransferase converts LPA into phosphatidic acid (1,2-diacyl-sn-glycerol 3-phosphate) by esterifying an acyl-group to the sn-2 position of the glycerol backbone. Next, magnesium-dependent phosphatidate phosphatase catalyzes the conversion of phosphatidic acid into diacylglycerol. Last, the enzyme diacylglycerol O-acyltransferase synthesizes triacylglycerol from diacylglycerol and a fatty acyl-CoA.

Proteins:
Glycerol-3-phosphate acyltransferase 1, mitochondrial (GPAM, Q9HCL2); Glycerol-3-phosphate dehydrogenase [NAD(+)], cytoplasmic (GPD1, P21695); 1-acyl-sn-glycerol-3-phosphate acyltransferase alpha (AGPAT1, Q99943); Diacylglycerol O-acyltransferase 1 (DGAT1, O75907); Phosphatidate phosphatase LPIN1 (LPIN1, Q14693)

Metabolites:
Coenzyme A; DG(10:0/12:0/0:0); Decanoyl-CoA; Dihydroxyacetone phosphate; Glycerol 3-phosphate; Hydrogen Ion; Isohexadecanoyl-CoA; LPA(10:0/0:0); Lauroyl-CoA; NAD; NADH; PA(10:0/12:0); Phosphate; TG(10:0/12:0/i-16:0); Water

Reactions:
1. NADH + Dihydroxyacetone phosphate + Hydrogen Ion => NAD + Glycerol 3-phosphate; enzyme: Glycerol-3-phosphate dehydrogenase [NAD(+)], cytoplasmic (GPD1)
2. Decanoyl-CoA + Glycerol 3-phosphate => Coenzyme A + LPA(10:0/0:0); enzyme: Glycerol-3-phosphate acyltransferase 1, mitochondrial (GPAM)
3. Lauroyl-CoA + LPA(10:0/0:0) => Coenzyme A + PA(10:0/12:0); enzyme: 1-acyl-sn-glycerol-3-phosphate acyltransferase alpha (AGPAT1)
4. PA(10:0/12:0) + Water => DG(10:0/12:0/0:0) + Phosphate; enzyme: Phosphatidate phosphatase LPIN1 (LPIN1)
5. Isohexadecanoyl-CoA + DG(10:0/12:0/0:0) => Coenzyme A + TG(10:0/12:0/i-16:0); enzyme: Diacylglycerol O-acyltransferase 1 (DGAT1)

Linked pathways:
Glycolysis via Dihydroxyacetone phosphate

References:
PMID 18238778, PMID 21873652, PMID 16214399, PMID 8944226, PMID 24549054, PMID 7772607, PMID 14702039, PMID 17974005

Pathway: De Novo Triacylglycerol Biosynthesis TG(10:0/12:0/i-16:0) (SMP0031727, PW032626)